Fructose and mannose metabolism in Apilactobacillus kunkeei
Subsystem of Lactobacillus kunkeei strain LAnu (Tjmoutinho/Lactobacillus), a genome-scale metabolic model of Apilactobacillus kunkeei. It holds 3 reactions and 3 genes.
The model file names no subsystems; reactions are grouped by the subsystem or pathway that their identifiers have in BiGG, VMH, KEGG or MetaCyc, so a group may be only a fragment of its pathway.

reaction | equation | compartment | EC | gene rule | PMID
rxn00634_c: D-Glucitol:NAD+ 2-oxidoreductase | NAD + Sorbitol ⇌ NADH + H+ + D-Fructose | cytosol | 1.1.1.124, 1.1.1.138, 1.1.1.14 | 148814_._15_._peg_._1367 | -
rxn00627_c: ATP:D-fructose 1-phosphotransferase | ATP + D-Fructose ⇌ ADP + H+ + D-fructose-1-phosphate | cytosol | 2.7.1.3 | 148814_._15_._peg_._1055 | -
rxn01621_c: L-Rhamnulose-1-phosphate lactaldehyde-lyase | L-Rhamnulose 1-phosphate ⇌ Glycerone-phosphate + L-Lactaldehyde | cytosol | 4.1.2.19 | 148814_._15_._peg_._210 | -

Genes: 148814_._15_._peg_._1055, 148814_._15_._peg_._1367, 148814_._15_._peg_._210